One subsystem of Oxford Tomato Core Model (taritkonuntakiet/dphil-fba-models), a genome-scale metabolic model of an organism or community that the file does not name: 4 reactions.

1. PHOSPHOGLUCMUT-RXN:|Phosphoglucomutase|, EC 5.4.2.2
   GLC-1-P <-> GLC-6-P  (plastid)

2. PHOSPHOGLUCMUT-RXN:|Phosphoglucomutase|, EC 5.4.2.2
   GLC-1-P <-> GLC-6-P  (cytoplasm)

3. GLUCOKIN-RXN:Glucokinase, EC 2.7.1.2
   0.65 ATP + beta-D-Glucose + 0.35 aATP -> GLC-6-P + 0.85 H+ + 0.5 aADP + 0.5 ADP  (cytoplasm)

4. GLUCOKIN-RXN:Glucokinase, EC 2.7.1.2
   0.1 aATP + 0.9 ATP + beta-D-Glucose -> 0.9 H+ + 0.8 ADP + 0.2 aADP + GLC-6-P  (plastid)

Subsystem: glucoseandglucose-1-phosphatedegradation